AGORA 1.03 Moraxella catarrhalis RH4: Glyoxylate and dicarboxylate metabolism
Organism: Moraxella catarrhalis RH4
5 reactions and 5 genes.

1. Glycoaldehyde:CO2 ligase
   CO2 + glycolaldehyde => H+ + 3-hydroxypyruvate  (cytosol)
   Genes: g.3162.peg.1310

2. glu-L[c]:ferredoxin oxidoreductase (transaminating)
   Oxidized ferredoxin + 2 L-glutamate(1-) <=> 2-Oxoglutarate + Reduced ferredoxin + L-glutamine  (cytosol)
   Genes: 749219.3.peg.130

3. Glyoxylate synthase, reversible
   CoA + H+ + (S)-malate(2-) <=> Acetyl-CoA + glyoxylate + H2O  (cytosol)
   Genes: 749219.3.peg.1609

4. Glyoxylate Oxidase
   glyoxylate + H2O + NAD+ => 2 H+ + NADH + oxalate(2-)  (cytosol)
   Genes: g.3162.peg.1431

5. Phosphoglycolate Phosphatase, EC 3.1.3.18
   2-phosphonatoglycolate(3-) + H2O => glycolate + phosphate  (cytosol)
   Genes: g.3162.peg.1086

Genes: g.3162.peg.1310, 749219.3.peg.130, g.3162.peg.1431, 749219.3.peg.1609, g.3162.peg.1086